Retinol metabolism in Pseudomonas stutzeri DSM 10701
Subsystem of Path2Models BMID000000142371, a genome-scale metabolic model of Pseudomonas stutzeri DSM 10701. It holds 2 reactions and 2 genes.
The model assigns no subsystems; reactions are grouped by the KEGG pathway of their KEGG reaction, so a group may be only a fragment of its pathway. Arrows are two-way because the pipeline did not curate directions.

- H(+) + NADH(2-) + retinal <=> all-trans-retinol + NAD(+) in the intracellular. retinol:NAD+ oxidoreductase (EC 1.1.1.1, 1.1.1.105), encoded by PSJM300_10445 or PSJM300_13870. KEGG R02124.
- H(+) + retinal + NADPH <=> all-trans-retinol + NADP(+) in the intracellular. retinol: NADP+ oxidoreductase (EC 1.1.1.-, 1.1.1.105, 1.1.1.300), encoded by PSJM300_10445 or PSJM300_13870. KEGG R08379.